# Arginine biosynthesis - Clostridium botulinum A Hall
KEGG pathway cbh00220
Organism: Clostridium botulinum A Hall (Prokaryotes > Bacteria > Clostridia > Clostridium)
Genes are placed on KEGG's reference pathway by orthology. The organism may not use every step.
Class: Metabolism > Amino acid metabolism

Arginine biosynthesis, ornithine => arginine (module M00844, complete in this genome):
1) Carbamoyl phosphate + L-Ornithine => L-Citrulline. Carbamoyl phosphate + L-Ornithine <=> Orthophosphate + L-Citrulline (R01398, EC 2.1.3.3). Catalysed by ornithine carbamoyltransferase: argF (CLC_2465).
2) L-Citrulline + L-Aspartate => N-(L-Arginino)succinate. ATP + L-Citrulline + L-Aspartate <=> AMP + Diphosphate + N-(L-Arginino)succinate (R01954, EC 6.3.4.5). Catalysed by argininosuccinate synthase: argG (CLC_2544).
3) N-(L-Arginino)succinate => L-Arginine + Fumarate. N-(L-Arginino)succinate <=> Fumarate + L-Arginine (R01086, EC 4.3.2.1). Catalysed by argininosuccinate lyase: argH (CLC_2543).

Ornithine-ammonia cycle (module M00978, partly present):
1) Ammonia => L-Glutamine. ATP + L-Glutamate + Ammonia <=> ADP + Orthophosphate + L-Glutamine (R00253, EC 6.3.1.2). Catalysed by glutamine synthetase: CLC_3543.
2) L-Glutamine => Carbamoyl phosphate. 2 ATP + L-Glutamine + HCO3- + H2O <=> 2 ADP + Orthophosphate + L-Glutamate + Carbamoyl phosphate (R00575, EC 6.3.5.5). Catalysed by carbamoyl-phosphate synthase large subunit: CLC_2597.
3) Carbamoyl phosphate => L-Citrulline. Reaction R01398 (argF), as in step 1 of module M00844.
4) L-Citrulline => N-(L-Arginino)succinate. Reaction R01954 (argG), as in step 2 of module M00844.
5) N-(L-Arginino)succinate => L-Arginine. Reaction R01086 (argH), as in step 3 of module M00844.
6) L-Arginine => CO2 + Ammonia. Reaction R13308. No gene is listed for this step.

Further reactions:
* L-Glutamate <=> Ammonia. L-Glutamate + NAD+ + H2O <=> 2-Oxoglutarate + Ammonia + NADH + H+ (R00243, EC 1.4.1.2). Catalysed by glutamate dehydrogenase: gluD (CLC_1753).
* Ammonia <=> Carbamoyl phosphate. ATP + Ammonia + HCO3- <=> ADP + Carbamoyl phosphate + H2O (R00150, EC 2.7.2.2). Catalysed by carbamate kinase: arcC (CLC_2466).
* L-Arginine <=> L-Citrulline. L-Arginine + H2O <=> L-Citrulline + Ammonia (R00552, EC 3.5.3.6). Catalysed by arginine deiminase: arcA-1 (CLC_0113), arcA-2 (CLC_1617).
* L-Glutamine => Ammonia. L-Glutamine + H2O <=> L-Glutamate + Ammonia (R00256, EC 3.5.1.2, 6.3.5.5). Catalysed by glutaminase: glsA (CLC_2684); carbamoyl-phosphate synthase large subunit: CLC_2597.
* 2-Oxoglutarate => L-Glutamate. L-Aspartate + 2-Oxoglutarate <=> Oxaloacetate + L-Glutamate (R00355, EC 2.6.1.1). Catalysed by aspartate aminotransferase: aspB_1 (CLC_1746), aspB (CLC_2245); aspartate aminotransferase: CLC_1067.

Compounds on the reference map, across all species:
CO2; Ammonia; L-Glutamate; 2-Oxoglutarate; L-Aspartate; L-Arginine; L-Glutamine; L-Ornithine; Urea; Fumarate; Carbamoyl phosphate; HCO3-; L-Citrulline; N-Acetylornithine; N-Acetyl-L-glutamate; Urea-1-carboxylate; N-Acetyl-L-glutamate 5-semialdehyde; N-(L-Arginino)succinate; N-Acetyl-L-glutamate 5-phosphate; N-Acetyl-L-citrulline; LysW-L-glutamate; LysW-L-glutamyl 5-phosphate; LysW-L-glutamate 5-semialdehyde; LysW-L-ornithine

Modules complete in this genome:
* Arginine biosynthesis, ornithine => arginine (M00844)

Related pathways:
* Citrate cycle (TCA cycle); Pyrimidine metabolism; Alanine, aspartate and glutamate metabolism; Arginine and proline metabolism; D-Amino acid metabolism; Nitrogen metabolism
